MetaCyc:L-arginine degradation VI (arginase 2 pathway) in an organism or community that the file does not name
Subsystem of Model Exported from COBRA Toolbox (emilpaulitz/PCM), a genome-scale metabolic model of an organism or community that the file does not name. It holds 6 reactions and 1 gene.

reaction | equation | compartment | EC | gene rule | PMID
R00551: L-arginine amidinohydrolase | H2O, water + L-Arginine + 0.00931979 prot_Q9ZPF5 -> L-Ornithine + Urea | chloroplast | 3.5.3.1 | At4g08870 | -
R00551_REV: L-arginine amidinohydrolase (reversible) | L-Ornithine + Urea + 0.00931979 prot_Q9ZPF5 -> H2O, water + L-Arginine | chloroplast | 3.5.3.1 | At4g08870 | -
R03314_REV: (spontaneous) (reversible) | H2O, water + H+, proton + (S)-1-pyrroline-5-carboxylate -> L-glutamic | chloroplast | - | - | -
R00667_REV: L-ornithine:2-oxo-acid aminotransferase (reversible) | Glutamate + L-glutamic + 0.447296 prot_standard -> alpha-Ketoglutarate, 2-Oxoglutarate + L-Ornithine + H+, proton | chloroplast | 2.6.1.13 | - | -
R00667: L-ornithine:2-oxo-acid aminotransferase | alpha-Ketoglutarate, 2-Oxoglutarate + L-Ornithine + H+, proton + 0.447296 prot_standard -> Glutamate + L-glutamic | chloroplast | 2.6.1.13 | - | -
R03314: (spontaneous) | L-glutamic -> H2O, water + H+, proton + (S)-1-pyrroline-5-carboxylate | chloroplast | - | - | -